One subsystem of gel_base_model (margu2/iGEL604-GEM), a genome-scale metabolic model of an organism or community that the file does not name: 25 reactions and 20 genes.

- L-Arogenate ⇌ H2O + CO2 + L-Phenylalanine in the system. L-arogenate hydro-lyase (decarboxylating; L-phenylalanine-forming) (EC 4.2.1.51, 4.2.1.91), encoded by IB49_04880. Included by getKEGGModelForOrganism (using HMMs)
- H2O + NAD+ + L-Phenylalanine ⇌ NADH + Ammonia + H+ + Phenylpyruvate in the system. L-phenylalanine:NAD+ oxidoreductase (deaminating) (EC 1.4.1.20), encoded by IB49_03695. Included by getKEGGModelForOrganism (using HMMs)
- 2-Oxoglutarate + L-Phenylalanine ⇌ L-Glutamate + Phenylpyruvate in the system. L-Phenylalanine:2-oxoglutarate aminotransferase (EC 2.6.1.1, 2.6.1.5, 2.6.1.9, 2.6.1.57), encoded by IB49_02630 or IB49_06635 or IB49_03080. Included by getKEGGModelForOrganism (using HMMs)
- 2-Oxoglutarate + L-Tyrosine ⇌ L-Glutamate + 3-(4-Hydroxyphenyl)pyruvate in the system. L-tyrosine:2-oxoglutarate aminotransferase (EC 2.6.1.1, 2.6.1.5, 2.6.1.9, 2.6.1.57), encoded by IB49_02630 or IB49_06635 or IB49_03080. Included by getKEGGModelForOrganism (using HMMs)
- L-Glutamine + Chorismate ⇌ Pyruvate + L-Glutamate + Anthranilate in the system. Chorismate pyruvate-lyase (amino-accepting) (EC 4.1.3.27), encoded by IB49_02790 or IB49_10550 or IB49_10555. Included by getKEGGModelForOrganism (using HMMs)
- Ammonia + Chorismate ⇌ H2O + Pyruvate + Anthranilate in the system. chorismate pyruvate-lyase (amino-accepting; anthranilate-forming) (EC 4.1.3.27), encoded by IB49_02790 or IB49_10550 or IB49_10555. Included by getKEGGModelForOrganism (using HMMs)
- Diphosphate + N-(5-Phospho-D-ribosyl)anthranilate ⇌ Anthranilate + 5-Phospho-alpha-D-ribose 1-diphosphate in the system. N-(5-Phospho-D-ribosyl)anthranilate:pyrophosphate phosphoribosyl-transferase (EC 2.4.2.18), encoded by IB49_02790. Included by getKEGGModelForOrganism (using HMMs)
- NAD+ + Prephenate ⇌ NADH + CO2 + H+ + 3-(4-Hydroxyphenyl)pyruvate in the system. Prephenate:NAD+ oxidoreductase(decarboxylating) (EC 1.3.1.12), encoded by IB49_02755 or IB49_02760. Included by getKEGGModelForOrganism (using HMMs)
- H2O + NAD+ + L-Tyrosine ⇌ NADH + Ammonia + H+ + 3-(4-Hydroxyphenyl)pyruvate in the system. L-Tyrosine:NAD+ oxidoreductase (deaminating) (EC 1.4.1.20), encoded by IB49_03695. Included by getKEGGModelForOrganism (using HMMs)
- Prephenate ⇌ H2O + CO2 + Phenylpyruvate in the system. prephenate hydro-lyase (decarboxylating; phenylpyruvate-forming) (EC 4.2.1.51, 4.2.1.91), encoded by IB49_04880. Included by getKEGGModelForOrganism (using HMMs)
- NAD+ + L-Arogenate ⇌ NADH + CO2 + H+ + L-Tyrosine in the system. L-arogenate:NAD+ oxidoreductase (EC 1.3.1.43, 1.3.1.79), encoded by IB49_02760. Included by getKEGGModelForOrganism (using HMMs)
- NADP+ + L-Arogenate ⇌ NADPH + CO2 + H+ + L-Tyrosine in the system. L-arogenate:NADP+ oxidoreductase (EC 1.3.1.78, 1.3.1.79), encoded by IB49_02760. Included by getKEGGModelForOrganism (using HMMs)
- H2O + Phosphoenolpyruvate + D-Erythrose 4-phosphate ⇌ Orthophosphate + 2-Dehydro-3-deoxy-D-arabino-heptonate 7-phosphate in the system. Phosphoenolpyruvate:D-erythrose-4-phosphate C-(1-carboxyvinyl)transferase (phosphate hydrolysing, 2-carboxy-2-oxoethyl-forming) (EC 2.5.1.54), encoded by IB49_05915. Included by getKEGGModelForOrganism (using HMMs)
- 2-Dehydro-3-deoxy-D-arabino-heptonate 7-phosphate ⇌ Orthophosphate + 3-Dehydroquinate in the system. 2-Dehydro-3-deoxy-D-arabino-heptonate 7-phosphate phosphate-lyase (cyclyzing) (EC 4.2.3.4), encoded by IB49_02805. Included by getKEGGModelForOrganism (using HMMs)
- 3-Dehydroquinate ⇌ H2O + 3-Dehydroshikimate in the system. 3-Dehydroquinate hydro-lyase (EC 4.2.1.10), encoded by IB49_02095. Included by getKEGGModelForOrganism (using HMMs)
- ATP + Shikimate ⇌ ADP + Shikimate 3-phosphate in the system. ATP:shikimate 3-phosphotransferase (EC 2.7.1.71), encoded by IB49_02805. Included by getKEGGModelForOrganism (using HMMs)
- Phosphoenolpyruvate + Shikimate 3-phosphate ⇌ Orthophosphate + 5-O-(1-Carboxyvinyl)-3-phosphoshikimate in the system. Phosphoenolpyruvate:3-phosphoshikimate 5-O-(1-carboxyvinyl)-transferase (EC 2.5.1.19), encoded by IB49_02755. Included by getKEGGModelForOrganism (using HMMs)
- 5-O-(1-Carboxyvinyl)-3-phosphoshikimate ⇌ Orthophosphate + Chorismate in the system. 5-O-(1-Carboxyvinyl)-3-phosphoshikimate phosphate-lyase (chorismate-forming) (EC 4.2.3.5), encoded by IB49_02810. Included by getKEGGModelForOrganism (using HMMs)
- Chorismate ⇌ Prephenate in the system. Chorismate pyruvatemutase (EC 5.4.99.5), encoded by IB49_05915 or IB49_04880 or IB49_02800 or IB49_04885. Included by getKEGGModelForOrganism (using HMMs)
- N-(5-Phospho-D-ribosyl)anthranilate ⇌ 1-(2-Carboxyphenylamino)-1-deoxy-D-ribulose 5-phosphate in the system. N-(5-Phospho-beta-D-ribosyl)anthranilate ketol-isomerase (EC 5.3.1.24), encoded by IB49_02785 or IB49_10555. Included by getKEGGModelForOrganism (using HMMs)
- 1-(2-Carboxyphenylamino)-1-deoxy-D-ribulose 5-phosphate ⇌ H2O + CO2 + Indoleglycerol phosphate in the system. 1-(2-Carboxyphenylamino)-1-deoxy-D-ribulose-5-phosphate carboxy-lyase(cyclizing) (EC 4.1.1.48), encoded by IB49_02785 or IB49_10555. Included by getKEGGModelForOrganism (using HMMs)
- Indoleglycerol phosphate ⇌ D-Glyceraldehyde 3-phosphate + Indole in the system. (1S,2R)-1-C-(indol-3-yl)glycerol 3-phosphate D-glyceraldehyde-3-phosphate-lyase (EC 4.1.2.8, 4.2.1.20), encoded by IB49_02770 or IB49_02775. Included by getKEGGModelForOrganism (using HMMs)
- L-Serine + Indoleglycerol phosphate ⇌ H2O + L-Tryptophan + D-Glyceraldehyde 3-phosphate in the system. L-serine hydro-lyase [adding 1-C-(indol-3-yl)glycerol 3-phosphate; L-tryptophan and glyceraldehyde-3-phosphate-forming] (EC 4.2.1.20), encoded by IB49_02770 or IB49_02775. Included by getKEGGModelForOrganism (using HMMs)
- L-Serine + Indole ⇌ H2O + L-Tryptophan in the system. L-serine hydro-lyase (adding indole; L-tryptophan-forming) (EC 4.2.1.20, 4.2.1.122), encoded by IB49_02770 or IB49_02775. Included by getKEGGModelForOrganism (using HMMs)
- NAD+ + 3-Benzylmalic acid ⇌ NADH + CO2 + H+ + 2-Oxo-4-phenylbutyric acid in the system. 3-benzylmalate:NAD+ oxidoreductase (decarboxylating) (EC 1.1.1.-), encoded by IB49_05165. Included by getKEGGModelForOrganism (using HMMs)

Subsystem: Phenylalanine, tyrosine and tryptophan biosynthesis